Metabolic pathways - Helobdella robusta (part 2 of 10)
KEGG pathway hro01100
Organism: Helobdella robusta (Eukaryotes > Animals > other Protostomes > Annelids)
Projected from a reference pathway through KEGG orthologs, so not all of it need apply to this organism.

## Citrate cycle (TCA cycle, Krebs cycle) (module M00009, complete in this genome)
(4) 2-Oxoglutarate + Enzyme N6-(lipoyl)lysine => [Dihydrolipoyllysine-residue succinyltransferase] S-succinyldihydrolipoyllysine. 2-Oxoglutarate + Thiamin diphosphate <=> 3-Carboxy-1-hydroxypropyl-ThPP + CO2 (R00621, EC 1.2.4.2). Catalysed by 2-oxoglutarate dehydrogenase E1 component: HELRODRAFT_192693. Then: 3-Carboxy-1-hydroxypropyl-ThPP + Enzyme N6-(lipoyl)lysine <=> [Dihydrolipoyllysine-residue succinyltransferase] S-succinyldihydrolipoyllysine + Thiamin diphosphate (R03316, EC 1.2.4.2). Catalysed by 2-oxoglutarate dehydrogenase E1 component: HELRODRAFT_192693. Alternatively: 2-Oxoglutarate + Enzyme N6-(lipoyl)lysine <=> [Dihydrolipoyllysine-residue succinyltransferase] S-succinyldihydrolipoyllysine + CO2 (R01700, EC 1.2.4.2). Catalysed by 2-oxoglutarate dehydrogenase E1 component: HELRODRAFT_192693.
(5) [Dihydrolipoyllysine-residue succinyltransferase] S-succinyldihydrolipoyllysine => Succinyl-CoA + Enzyme N6-(dihydrolipoyl)lysine. Succinyl-CoA + Enzyme N6-(dihydrolipoyl)lysine <=> CoA + [Dihydrolipoyllysine-residue succinyltransferase] S-succinyldihydrolipoyllysine (R02570, EC 2.3.1.61). Catalysed by 2-oxoglutarate dehydrogenase E2 component (dihydrolipoamide succinyltransferase): HELRODRAFT_80560.
(6) Enzyme N6-(dihydrolipoyl)lysine <=> Enzyme N6-(lipoyl)lysine. Enzyme N6-(dihydrolipoyl)lysine + NAD+ <=> Enzyme N6-(lipoyl)lysine + NADH + H+ (R07618, EC 1.8.1.4). Catalysed by dihydrolipoyl dehydrogenase: HELRODRAFT_184998.
(7) Succinyl-CoA <=> Succinate. GTP + Succinate + CoA <=> GDP + Orthophosphate + Succinyl-CoA (R00432, EC 6.2.1.4). Catalysed by succinyl-CoA synthetase alpha subunit: HELRODRAFT_186113; succinyl-CoA synthetase beta subunit: HELRODRAFT_103352, HELRODRAFT_190256. Alternatively: ITP + Succinate + CoA <=> IDP + Orthophosphate + Succinyl-CoA (R00727, EC 6.2.1.4). Catalysed by succinyl-CoA synthetase alpha subunit: HELRODRAFT_186113; succinyl-CoA synthetase beta subunit: HELRODRAFT_103352, HELRODRAFT_190256.
(8) Succinate <=> Fumarate. Quinone + Succinate <=> Hydroquinone + Fumarate (R02164, EC 1.3.5.1). Catalysed by succinate dehydrogenase (ubiquinone) flavoprotein subunit: HELRODRAFT_94219; succinate dehydrogenase (ubiquinone) iron-sulfur subunit: HELRODRAFT_185494; succinate dehydrogenase (ubiquinone) cytochrome b560 subunit: HELRODRAFT_76590; succinate dehydrogenase (ubiquinone) membrane anchor subunit: HELRODRAFT_66046.
(9) Fumarate <=> (S)-Malate. (S)-Malate <=> Fumarate + H2O (R01082, EC 4.2.1.2). Catalysed by fumarate hydratase, class I: HELRODRAFT_103347; fumarate hydratase, class II: HELRODRAFT_161397.
(10) (S)-Malate <=> Oxaloacetate. (S)-Malate + NAD+ <=> Oxaloacetate + NADH + H+ (R00342, EC 1.1.1.37). Catalysed by malate dehydrogenase: HELRODRAFT_168229, HELRODRAFT_186114, HELRODRAFT_193969; malate dehydrogenase: HELRODRAFT_104724, HELRODRAFT_185773.

## Pentose phosphate pathway (Pentose phosphate cycle) (module M00004, complete in this genome)
(1) beta-D-Glucose 6-phosphate <=> D-Glucono-1,5-lactone 6-phosphate. beta-D-Glucose 6-phosphate + NADP+ <=> D-Glucono-1,5-lactone 6-phosphate + NADPH + H+ (R02736, EC 1.1.1.363, 1.1.1.49). Catalysed by glucose-6-phosphate 1-dehydrogenase: HELRODRAFT_73159; hexose-6-phosphate dehydrogenase: HELRODRAFT_111140. Alternatively: beta-D-Glucose 6-phosphate + NAD+ <=> D-Glucono-1,5-lactone 6-phosphate + NADH + H+ (R10907, EC 1.1.1.363). Catalysed by glucose-6-phosphate 1-dehydrogenase: HELRODRAFT_73159.
(2) D-Glucono-1,5-lactone 6-phosphate <=> 6-Phospho-D-gluconate. D-Glucono-1,5-lactone 6-phosphate + H2O <=> 6-Phospho-D-gluconate (R02035, EC 3.1.1.31). Catalysed by 6-phosphogluconolactonase: HELRODRAFT_88439; hexose-6-phosphate dehydrogenase: HELRODRAFT_111140.
(3) 6-Phospho-D-gluconate <=> D-Ribulose 5-phosphate. 6-Phospho-D-gluconate + NADP+ <=> D-Ribulose 5-phosphate + CO2 + NADPH + H+ (R01528, EC 1.1.1.44). Catalysed by 6-phosphogluconate dehydrogenase: HELRODRAFT_100404, HELRODRAFT_187587. Alternatively: 6-Phospho-D-gluconate + NAD+ <=> D-Ribulose 5-phosphate + CO2 + NADH + H+ (R10221, EC 1.1.1.343). Catalysed by 6-phosphogluconate dehydrogenase: HELRODRAFT_100404, HELRODRAFT_187587.
(4) D-Ribulose 5-phosphate <=> D-Xylulose 5-phosphate (R01529, EC 5.1.3.1). Catalysed by ribulose-phosphate 3-epimerase: HELRODRAFT_74247.
(5) From the product of step 3: D-Ribulose 5-phosphate <=> D-Ribose 5-phosphate. D-Ribose 5-phosphate <=> D-Ribulose 5-phosphate (R01056, EC 5.3.1.6). Catalysed by ribose 5-phosphate isomerase A: HELRODRAFT_76235.
(6) D-Ribose 5-phosphate + D-Xylulose 5-phosphate <=> Sedoheptulose 7-phosphate + D-Glyceraldehyde 3-phosphate. Sedoheptulose 7-phosphate + D-Glyceraldehyde 3-phosphate <=> D-Ribose 5-phosphate + D-Xylulose 5-phosphate (R01641, EC 2.2.1.1). Catalysed by transketolase: HELRODRAFT_66984.
(7) Sedoheptulose 7-phosphate + D-Glyceraldehyde 3-phosphate <=> D-Erythrose 4-phosphate + D-Fructose 6-phosphate (R08575, EC 2.2.1.2). Catalysed by transaldolase: HELRODRAFT_186207.
(8) D-Erythrose 4-phosphate + D-Xylulose 5-phosphate <=> D-Fructose 6-phosphate + D-Glyceraldehyde 3-phosphate. D-Fructose 6-phosphate + D-Glyceraldehyde 3-phosphate <=> D-Erythrose 4-phosphate + D-Xylulose 5-phosphate (R01067, EC 2.2.1.1). Catalysed by transketolase: HELRODRAFT_66984.
(9) D-Fructose 6-phosphate <=> alpha-D-Glucose 6-phosphate. alpha-D-Glucose 6-phosphate <=> D-Fructose 6-phosphate (R13199, EC 5.3.1.9). Catalysed by glucose-6-phosphate isomerase: HELRODRAFT_109256.
(10) alpha-D-Glucose 6-phosphate <=> beta-D-Glucose 6-phosphate (R02739, EC 5.3.1.9). Catalysed by glucose-6-phosphate isomerase: HELRODRAFT_109256.

## Glycolysis (Embden-Meyerhof pathway), glucose => pyruvate (module M00001, complete in this genome)
(1) alpha-D-Glucose <=> alpha-D-Glucose 6-phosphate. ATP + alpha-D-Glucose <=> ADP + alpha-D-Glucose 6-phosphate (R01786, EC 2.7.1.1). Catalysed by hexokinase: HELRODRAFT_105497. Alternatively: alpha-D-Glucose + ADP <=> alpha-D-Glucose 6-phosphate + AMP (R09085, EC 2.7.1.147). Catalysed by ADP-dependent glucokinase: HELRODRAFT_140484, HELRODRAFT_167310.
(2) alpha-D-Glucose 6-phosphate <=> D-Fructose 6-phosphate. Reaction R13199 (HELRODRAFT_109256), as in step 9 of module M00004.
(3) D-Fructose 6-phosphate <=> D-Fructose 1,6-bisphosphate. ATP + D-Fructose 6-phosphate <=> ADP + D-Fructose 1,6-bisphosphate (R00756, EC 2.7.1.11). Catalysed by 6-phosphofructokinase 1: HELRODRAFT_186529, HELRODRAFT_62554, HELRODRAFT_63110, HELRODRAFT_63192.
(4) D-Fructose 1,6-bisphosphate <=> Glycerone phosphate + D-Glyceraldehyde 3-phosphate (R01068, EC 4.1.2.13). Catalysed by fructose-bisphosphate aldolase, class I: HELRODRAFT_185327, HELRODRAFT_186957, HELRODRAFT_91686.
(5) Glycerone phosphate <=> D-Glyceraldehyde 3-phosphate. D-Glyceraldehyde 3-phosphate <=> Glycerone phosphate (R01015, EC 5.3.1.1). Catalysed by triosephosphate isomerase (TIM): HELRODRAFT_185065.
(6) D-Glyceraldehyde 3-phosphate <=> 3-Phospho-D-glyceroyl phosphate. D-Glyceraldehyde 3-phosphate + Orthophosphate + NAD+ <=> 3-Phospho-D-glyceroyl phosphate + NADH + H+ (R01061, EC 1.2.1.12). Catalysed by glyceraldehyde 3-phosphate dehydrogenase (phosphorylating): HELRODRAFT_173646, HELRODRAFT_185520.
(7) 3-Phospho-D-glyceroyl phosphate <=> 3-Phospho-D-glycerate. ATP + 3-Phospho-D-glycerate <=> ADP + 3-Phospho-D-glyceroyl phosphate (R01512, EC 2.7.2.3). Catalysed by phosphoglycerate kinase: HELRODRAFT_80463, HELRODRAFT_94333.
(8) 3-Phospho-D-glycerate <=> 2-Phospho-D-glycerate. 2-Phospho-D-glycerate <=> 3-Phospho-D-glycerate (R01518, EC 5.4.2.11). Catalysed by 2,3-bisphosphoglycerate-dependent phosphoglycerate mutase: HELRODRAFT_157532.
(9) 2-Phospho-D-glycerate <=> Phosphoenolpyruvate. 2-Phospho-D-glycerate <=> Phosphoenolpyruvate + H2O (R00658, EC 4.2.1.11). Catalysed by enolase 1/2/3: HELRODRAFT_157575, HELRODRAFT_178270, HELRODRAFT_184900; enolase 4: HELRODRAFT_161089.
(10) Phosphoenolpyruvate <=> Pyruvate. ATP + Pyruvate <=> ADP + Phosphoenolpyruvate (R00200, EC 2.7.1.40). Catalysed by pyruvate kinase: HELRODRAFT_112734, HELRODRAFT_156810, HELRODRAFT_78298.

## De novo purine biosynthesis, PRPP + glutamine => IMP (module M00048, complete in this genome)
(1) 5-Phospho-alpha-D-ribose 1-diphosphate + L-Glutamine <=> 5-Phosphoribosylamine. 5-Phosphoribosylamine + Diphosphate + L-Glutamate <=> L-Glutamine + 5-Phospho-alpha-D-ribose 1-diphosphate + H2O (R01072, EC 2.4.2.14). Catalysed by amidophosphoribosyltransferase: HELRODRAFT_109477.
(2) 5-Phosphoribosylamine <=> 5'-Phosphoribosylglycinamide. ATP + 5-Phosphoribosylamine + Glycine <=> ADP + Orthophosphate + 5'-Phosphoribosylglycinamide (R04144, EC 6.3.4.13). Catalysed by phosphoribosylamine--glycine ligase / phosphoribosylglycinamide formyltransferase / phosphoribosylformylglycinamidine cyclo-ligase: HELRODRAFT_193551.
(3) 5'-Phosphoribosylglycinamide <=> 5'-Phosphoribosyl-N-formylglycinamide. 10-Formyltetrahydrofolate + 5'-Phosphoribosylglycinamide <=> Tetrahydrofolate + 5'-Phosphoribosyl-N-formylglycinamide (R04325, EC 2.1.2.2). Catalysed by phosphoribosylamine--glycine ligase / phosphoribosylglycinamide formyltransferase / phosphoribosylformylglycinamidine cyclo-ligase: HELRODRAFT_193551.
(4) 5'-Phosphoribosyl-N-formylglycinamide <=> 2-(Formamido)-N1-(5'-phosphoribosyl)acetamidine. ATP + 5'-Phosphoribosyl-N-formylglycinamide + L-Glutamine + H2O <=> ADP + Orthophosphate + 2-(Formamido)-N1-(5'-phosphoribosyl)acetamidine + L-Glutamate (R04463, EC 6.3.5.3). Catalysed by phosphoribosylformylglycinamidine synthase: HELRODRAFT_190628.
(5) 2-(Formamido)-N1-(5'-phosphoribosyl)acetamidine <=> Aminoimidazole ribotide. ATP + 2-(Formamido)-N1-(5'-phosphoribosyl)acetamidine <=> ADP + Orthophosphate + Aminoimidazole ribotide (R04208, EC 6.3.3.1). Catalysed by phosphoribosylamine--glycine ligase / phosphoribosylglycinamide formyltransferase / phosphoribosylformylglycinamidine cyclo-ligase: HELRODRAFT_193551.
(6) Aminoimidazole ribotide <=> 5-Carboxyamino-1-(5-phospho-D-ribosyl)imidazole. Reaction R07404. No gene is listed for this step.
(7) 5-Carboxyamino-1-(5-phospho-D-ribosyl)imidazole <=> 1-(5-Phospho-D-ribosyl)-5-amino-4-imidazolecarboxylate. Reaction R07405. No gene is listed for this step.
* Alternative to steps 6-7: Aminoimidazole ribotide <=> 1-(5-Phospho-D-ribosyl)-5-amino-4-imidazolecarboxylate. 1-(5-Phospho-D-ribosyl)-5-amino-4-imidazolecarboxylate <=> Aminoimidazole ribotide + CO2 (R04209, EC 4.1.1.21). Catalysed by phosphoribosylaminoimidazole carboxylase / phosphoribosylaminoimidazole-succinocarboxamide synthase: HELRODRAFT_186294.
(8) 1-(5-Phospho-D-ribosyl)-5-amino-4-imidazolecarboxylate <=> 1-(5'-Phosphoribosyl)-5-amino-4-(N-succinocarboxamide)-imidazole. ATP + 1-(5-Phospho-D-ribosyl)-5-amino-4-imidazolecarboxylate + L-Aspartate <=> ADP + Orthophosphate + 1-(5'-Phosphoribosyl)-5-amino-4-(N-succinocarboxamide)-imidazole (R04591, EC 6.3.2.6). Catalysed by phosphoribosylaminoimidazole carboxylase / phosphoribosylaminoimidazole-succinocarboxamide synthase: HELRODRAFT_186294.
(9) 1-(5'-Phosphoribosyl)-5-amino-4-(N-succinocarboxamide)-imidazole <=> 1-(5'-Phosphoribosyl)-5-amino-4-imidazolecarboxamide. 1-(5'-Phosphoribosyl)-5-amino-4-(N-succinocarboxamide)-imidazole <=> Fumarate + 1-(5'-Phosphoribosyl)-5-amino-4-imidazolecarboxamide (R04559, EC 4.3.2.2). Catalysed by adenylosuccinate lyase: HELRODRAFT_99625.
(10) 1-(5'-Phosphoribosyl)-5-amino-4-imidazolecarboxamide <=> 1-(5'-Phosphoribosyl)-5-formamido-4-imidazolecarboxamide. 10-Formyltetrahydrofolate + 1-(5'-Phosphoribosyl)-5-amino-4-imidazolecarboxamide <=> Tetrahydrofolate + 1-(5'-Phosphoribosyl)-5-formamido-4-imidazolecarboxamide (R04560, EC 2.1.2.3). Catalysed by phosphoribosylaminoimidazolecarboxamide formyltransferase / IMP cyclohydrolase: HELRODRAFT_98406.
(11) 1-(5'-Phosphoribosyl)-5-formamido-4-imidazolecarboxamide <=> IMP. IMP + H2O <=> 1-(5'-Phosphoribosyl)-5-formamido-4-imidazolecarboxamide (R01127, EC 3.5.4.10). Catalysed by phosphoribosylaminoimidazolecarboxamide formyltransferase / IMP cyclohydrolase: HELRODRAFT_98406.

## Lysine degradation, lysine => saccharopine => acetoacetyl-CoA (module M00032, complete in this genome)
(1) L-Lysine <=> N6-(L-1,3-Dicarboxypropyl)-L-lysine. N6-(L-1,3-Dicarboxypropyl)-L-lysine + NADP+ + H2O <=> L-Lysine + 2-Oxoglutarate + NADPH + H+ (R00716, EC 1.5.1.8). Catalysed by alpha-aminoadipic semialdehyde synthase: HELRODRAFT_110863.
(2) N6-(L-1,3-Dicarboxypropyl)-L-lysine <=> L-2-Aminoadipate 6-semialdehyde. N6-(L-1,3-Dicarboxypropyl)-L-lysine + NAD+ + H2O <=> L-Glutamate + L-2-Aminoadipate 6-semialdehyde + NADH + H+ (R02313, EC 1.5.1.9). Catalysed by alpha-aminoadipic semialdehyde synthase: HELRODRAFT_110863.
(3) L-2-Aminoadipate 6-semialdehyde <=> L-2-Aminoadipate. L-2-Aminoadipate 6-semialdehyde + NAD+ + H2O <=> L-2-Aminoadipate + NADH + H+ (R03102, EC 1.2.1.31). Catalysed by aldehyde dehydrogenase family 7 member A1: HELRODRAFT_157787. Alternatively: L-2-Aminoadipate 6-semialdehyde + NADP+ + H2O <=> L-2-Aminoadipate + NADPH + H+ (R03103, EC 1.2.1.31). Catalysed by aldehyde dehydrogenase family 7 member A1: HELRODRAFT_157787.
(4) L-2-Aminoadipate <=> 2-Oxoadipate. L-2-Aminoadipate + 2-Oxoglutarate <=> 2-Oxoadipate + L-Glutamate (R01939, EC 2.6.1.39). Catalysed by kynurenine/2-aminoadipate aminotransferase: HELRODRAFT_161542, HELRODRAFT_65967.
(5) 2-Oxoadipate + Enzyme N6-(lipoyl)lysine => [Dihydrolipoyllysine-residue succinyltransferase] S-glutaryldihydrolipoyllysine. 2-Oxoadipate + Enzyme N6-(lipoyl)lysine <=> [Dihydrolipoyllysine-residue succinyltransferase] S-glutaryldihydrolipoyllysine + CO2 (R01940, EC 1.2.4.-). Catalysed by 2-oxoadipate dehydrogenase E1 component: HELRODRAFT_106795. Alternatively: 2-Oxoadipate + Thiamin diphosphate <=> 4-Carboxy-1-hydroxybutyryl-ThPP + CO2 (R13166, EC 1.2.4.-). Catalysed by 2-oxoadipate dehydrogenase E1 component: HELRODRAFT_106795. Then: 4-Carboxy-1-hydroxybutyryl-ThPP + Enzyme N6-(lipoyl)lysine <=> [Dihydrolipoyllysine-residue succinyltransferase] S-glutaryldihydrolipoyllysine + Thiamin diphosphate (R13167, EC 1.2.4.-). Catalysed by 2-oxoadipate dehydrogenase E1 component: HELRODRAFT_106795.
(6) [Dihydrolipoyllysine-residue succinyltransferase] S-glutaryldihydrolipoyllysine => Glutaryl-CoA. Glutaryl-CoA + Enzyme N6-(dihydrolipoyl)lysine <=> CoA + [Dihydrolipoyllysine-residue succinyltransferase] S-glutaryldihydrolipoyllysine (R02571, EC 2.3.1.61). Catalysed by 2-oxoglutarate dehydrogenase E2 component (dihydrolipoamide succinyltransferase): HELRODRAFT_80560.
* Alternative to steps 5-6: 2-Oxoadipate <=> Glutaryl-CoA. 2-Oxoadipate + CoA + NAD+ <=> Glutaryl-CoA + CO2 + NADH + H+ (R01933, EC 1.2.1.-). Catalysed by dihydrolipoyl dehydrogenase: HELRODRAFT_184998; 2-oxoglutarate dehydrogenase E2 component (dihydrolipoamide succinyltransferase): HELRODRAFT_80560; 2-oxoadipate dehydrogenase E1 component: HELRODRAFT_106795.
(7) New starting compound: Enzyme N6-(dihydrolipoyl)lysine <=> Enzyme N6-(lipoyl)lysine. Reaction R07618 (HELRODRAFT_184998), as in step 6 of module M00009.
(8) From the product of step 6: Glutaryl-CoA <=> Crotonoyl-CoA. Glutaryl-CoA + Electron-transferring flavoprotein <=> Crotonoyl-CoA + Reduced electron-transferring flavoprotein + CO2 (R02488, EC 1.3.8.6). Catalysed by glutaryl-CoA dehydrogenase: HELRODRAFT_187113.
(9) Crotonoyl-CoA <=> (S)-3-Hydroxybutanoyl-CoA. Reaction R03026 (HELRODRAFT_79551, HELRODRAFT_194454), as in step 26 of module M00087.
(10) (S)-3-Hydroxybutanoyl-CoA <=> Acetoacetyl-CoA. Reaction R01975 (HELRODRAFT_185875), as in step 27 of module M00087.

## Methionine salvage pathway (module M00034, complete in this genome)
(1) L-Methionine <=> S-Adenosyl-L-methionine. Orthophosphate + Diphosphate + S-Adenosyl-L-methionine <=> ATP + L-Methionine + H2O (R00177, EC 2.5.1.6). Catalysed by S-adenosylmethionine synthetase: HELRODRAFT_185764.
(2) S-Adenosyl-L-methionine <=> S-Adenosylmethioninamine. S-Adenosyl-L-methionine + H+ <=> S-Adenosylmethioninamine + CO2 (R00178, EC 4.1.1.50). Catalysed by S-adenosylmethionine decarboxylase: HELRODRAFT_186277.
(3) S-Adenosylmethioninamine <=> 5'-Methylthioadenosine. S-Adenosylmethioninamine + Putrescine <=> 5'-Methylthioadenosine + Spermidine (R01920, EC 2.5.1.16). Catalysed by spermidine synthase: HELRODRAFT_168829, HELRODRAFT_186166.
(4) 5'-Methylthioadenosine <=> 5-Methylthio-D-ribose. Reaction R01401. No gene is listed for this step.
(5) 5-Methylthio-D-ribose <=> S-Methyl-5-thio-D-ribose 1-phosphate. Reaction R04143. No gene is listed for this step.
* Alternative to steps 4-5: 5'-Methylthioadenosine <=> S-Methyl-5-thio-D-ribose 1-phosphate. 5'-Methylthioadenosine + Orthophosphate <=> Adenine + S-Methyl-5-thio-D-ribose 1-phosphate (R01402, EC 2.4.2.28). Catalysed by 5'-methylthioadenosine phosphorylase: HELRODRAFT_63395.
(6) S-Methyl-5-thio-D-ribose 1-phosphate <=> S-Methyl-5-thio-D-ribulose 1-phosphate (R04420, EC 5.3.1.23). Catalysed by methylthioribose-1-phosphate isomerase: HELRODRAFT_62224.
(7) S-Methyl-5-thio-D-ribulose 1-phosphate <=> 2,3-Diketo-5-methylthiopentyl-1-phosphate. S-Methyl-5-thio-D-ribulose 1-phosphate <=> 2,3-Diketo-5-methylthiopentyl-1-phosphate + H2O (R07392, EC 4.2.1.109). Catalysed by methylthioribulose-1-phosphate dehydratase: HELRODRAFT_66255.
(8) 2,3-Diketo-5-methylthiopentyl-1-phosphate <=> 2-Hydroxy-3-keto-5-methylthiopentenyl-1-phosphate. Reaction R07393. No gene is listed for this step.
(9) 2-Hydroxy-3-keto-5-methylthiopentenyl-1-phosphate <=> 1,2-Dihydroxy-5-(methylthio)pent-1-en-3-one. Reaction R07394. No gene is listed for this step.
* Alternative to steps 8-9: 2,3-Diketo-5-methylthiopentyl-1-phosphate <=> 1,2-Dihydroxy-5-(methylthio)pent-1-en-3-one. 2,3-Diketo-5-methylthiopentyl-1-phosphate + H2O <=> 1,2-Dihydroxy-5-(methylthio)pent-1-en-3-one + Orthophosphate (R07395, EC 3.1.3.77). Catalysed by enolase-phosphatase E1: HELRODRAFT_170028, HELRODRAFT_195157, HELRODRAFT_88310.
(10) 1,2-Dihydroxy-5-(methylthio)pent-1-en-3-one <=> 4-Methylthio-2-oxobutanoic acid. 1,2-Dihydroxy-5-(methylthio)pent-1-en-3-one + Oxygen <=> 4-Methylthio-2-oxobutanoic acid + Formate (R07364, EC 1.13.11.54). Catalysed by 1,2-dihydroxy-3-keto-5-methylthiopentene dioxygenase: HELRODRAFT_182937, HELRODRAFT_91140.
(11) 4-Methylthio-2-oxobutanoic acid <=> L-Methionine. 4-Methylthio-2-oxobutanoic acid + L-Glutamate <=> L-Methionine + 2-Oxoglutarate (R07396, EC 2.6.1.5). Catalysed by tyrosine aminotransferase: HELRODRAFT_185032.

## Gluconeogenesis, oxaloacetate => fructose-6P (module M00003, complete in this genome)
(1) Oxaloacetate <=> Phosphoenolpyruvate. GTP + Oxaloacetate <=> GDP + Phosphoenolpyruvate + CO2 (R00431, EC 4.1.1.32). Catalysed by phosphoenolpyruvate carboxykinase (GTP): HELRODRAFT_106117, HELRODRAFT_109161, HELRODRAFT_156671, HELRODRAFT_88036. Alternatively: ITP + Oxaloacetate <=> IDP + Phosphoenolpyruvate + CO2 (R00726, EC 4.1.1.32). Catalysed by phosphoenolpyruvate carboxykinase (GTP): HELRODRAFT_106117, HELRODRAFT_109161, HELRODRAFT_156671, HELRODRAFT_88036.
(2) Phosphoenolpyruvate <=> 2-Phospho-D-glycerate. Reaction R00658 (HELRODRAFT_157575, HELRODRAFT_178270, HELRODRAFT_184900, HELRODRAFT_161089), as in step 9 of module M00001.
(3) 2-Phospho-D-glycerate <=> 3-Phospho-D-glycerate. Reaction R01518 (HELRODRAFT_157532), as in step 8 of module M00001.
(4) 3-Phospho-D-glycerate <=> 3-Phospho-D-glyceroyl phosphate. Reaction R01512 (HELRODRAFT_80463, HELRODRAFT_94333), as in step 7 of module M00001.
(5) 3-Phospho-D-glyceroyl phosphate <=> D-Glyceraldehyde 3-phosphate. Reaction R01061 (HELRODRAFT_173646, HELRODRAFT_185520), as in step 6 of module M00001.
(6) D-Glyceraldehyde 3-phosphate <=> Glycerone phosphate. Reaction R01015 (HELRODRAFT_185065), as in step 5 of module M00001.
(7) Glycerone phosphate + D-Glyceraldehyde 3-phosphate <=> D-Fructose 1,6-bisphosphate. Reaction R01068 (HELRODRAFT_185327, HELRODRAFT_186957, HELRODRAFT_91686), as in step 4 of module M00001.
(8) D-Fructose 1,6-bisphosphate <=> D-Fructose 6-phosphate. D-Fructose 1,6-bisphosphate + H2O <=> D-Fructose 6-phosphate + Orthophosphate (R00762, EC 3.1.3.11). Catalysed by fructose-1,6-bisphosphatase I: HELRODRAFT_114723, HELRODRAFT_116769.

## Adenine ribonucleotide degradation, AMP => Urate (module M00958, complete in this genome)
(1) AMP <=> IMP. AMP + H2O <=> IMP + Ammonia (R00181, EC 3.5.4.6). Catalysed by AMP deaminase: HELRODRAFT_104268, HELRODRAFT_156594.
(2) IMP <=> Inosine. IMP + H2O <=> Inosine + Orthophosphate (R01126, EC 3.1.3.5). Catalysed by 5'-nucleotidase: HELRODRAFT_69219, HELRODRAFT_80178, HELRODRAFT_86766; 5'-nucleotidase: HELRODRAFT_75258, HELRODRAFT_75645, HELRODRAFT_90638.
(3) From the substrate of step 1: AMP <=> Adenosine. AMP + H2O <=> Adenosine + Orthophosphate (R00183, EC 3.1.3.5). Catalysed by 5'-nucleotidase: HELRODRAFT_69219, HELRODRAFT_80178, HELRODRAFT_86766; 5'-nucleotidase: HELRODRAFT_75258, HELRODRAFT_75645, HELRODRAFT_90638.
(4) Adenosine <=> Inosine. Adenosine + H2O <=> Inosine + Ammonia (R01560, EC 3.5.4.4). Catalysed by adenosine deaminase CECR1: HELRODRAFT_112911, HELRODRAFT_134508, HELRODRAFT_82370.
(5) Inosine <=> Hypoxanthine. Inosine + Orthophosphate <=> Hypoxanthine + alpha-D-Ribose 1-phosphate (R01863, EC 2.4.2.1). Catalysed by purine-nucleoside phosphorylase: HELRODRAFT_91460.
(6) Hypoxanthine <=> Xanthine. Hypoxanthine + NAD+ + H2O <=> Xanthine + NADH + H+ (R01768, EC 1.17.1.4). Catalysed by xanthine dehydrogenase/oxidase: HELRODRAFT_110470, HELRODRAFT_77403. Alternatively: Hypoxanthine + Oxygen + H2O <=> Xanthine + Hydrogen peroxide (R01769, EC 1.17.3.2). Catalysed by xanthine dehydrogenase/oxidase: HELRODRAFT_110470, HELRODRAFT_77403.
(7) Xanthine <=> Urate. Xanthine + NAD+ + H2O <=> Urate + NADH + H+ (R02103, EC 1.17.1.4). Catalysed by xanthine dehydrogenase/oxidase: HELRODRAFT_110470, HELRODRAFT_77403. Alternatively: Xanthine + H2O + Oxygen <=> Urate + Hydrogen peroxide (R02107, EC 1.17.3.2). Catalysed by xanthine dehydrogenase/oxidase: HELRODRAFT_110470, HELRODRAFT_77403.

## Deoxyribonucleotide biosynthesis, ADP/GDP/CDP/UDP => dATP/dGTP/dCTP/dUTP (module M00053, complete in this genome)
(1) ADP <=> dADP. dADP + Thioredoxin disulfide + H2O <=> Thioredoxin + ADP (R02017, EC 1.17.4.1). Catalysed by ribonucleoside-diphosphate reductase subunit M1: HELRODRAFT_106206, HELRODRAFT_185290, HELRODRAFT_93558; ribonucleoside-diphosphate reductase subunit M2: HELRODRAFT_154313.
(2) dADP <=> dATP. ATP + dADP <=> ADP + dATP (R01137, EC 2.7.4.6). Catalysed by nucleoside-diphosphate kinase: HELRODRAFT_185803, HELRODRAFT_186833, HELRODRAFT_68567; adenylate/nucleoside-diphosphate kinase: HELRODRAFT_85518.
(3) New starting compound: GDP <=> dGDP. dGDP + Thioredoxin disulfide + H2O <=> GDP + Thioredoxin (R02019, EC 1.17.4.1). Catalysed by ribonucleoside-diphosphate reductase subunit M1: HELRODRAFT_106206, HELRODRAFT_185290, HELRODRAFT_93558; ribonucleoside-diphosphate reductase subunit M2: HELRODRAFT_154313.
(4) dGDP <=> dGTP. ATP + dGDP <=> ADP + dGTP (R01857, EC 2.7.4.6). Catalysed by nucleoside-diphosphate kinase: HELRODRAFT_185803, HELRODRAFT_186833, HELRODRAFT_68567; adenylate/nucleoside-diphosphate kinase: HELRODRAFT_85518.
(5) New starting compound: CDP <=> dCDP. dCDP + Thioredoxin disulfide + H2O <=> Thioredoxin + CDP (R02024, EC 1.17.4.1). Catalysed by ribonucleoside-diphosphate reductase subunit M1: HELRODRAFT_106206, HELRODRAFT_185290, HELRODRAFT_93558; ribonucleoside-diphosphate reductase subunit M2: HELRODRAFT_154313.
(6) dCDP <=> dCTP. ATP + dCDP <=> ADP + dCTP (R02326, EC 2.7.4.6). Catalysed by nucleoside-diphosphate kinase: HELRODRAFT_185803, HELRODRAFT_186833, HELRODRAFT_68567; adenylate/nucleoside-diphosphate kinase: HELRODRAFT_85518.
(7) New starting compound: UDP <=> dUDP. dUDP + Thioredoxin disulfide + H2O <=> Thioredoxin + UDP (R02018, EC 1.17.4.1). Catalysed by ribonucleoside-diphosphate reductase subunit M1: HELRODRAFT_106206, HELRODRAFT_185290, HELRODRAFT_93558; ribonucleoside-diphosphate reductase subunit M2: HELRODRAFT_154313.
(8) dUDP <=> dUTP. ATP + dUDP <=> ADP + dUTP (R02331, EC 2.7.4.6). Catalysed by nucleoside-diphosphate kinase: HELRODRAFT_185803, HELRODRAFT_186833, HELRODRAFT_68567; adenylate/nucleoside-diphosphate kinase: HELRODRAFT_85518.

## beta-Oxidation, peroxisome, VLCFA (module M00861, complete in this genome)
(1) (6Z,9Z,12Z,15Z,18Z,21Z)-Tetracosahexaenoyl-CoA => (2E,6Z,9Z,12Z,15Z,18Z,21Z)-Tetracosaheptaenoyl-CoA. (6Z,9Z,12Z,15Z,18Z,21Z)-Tetracosahexaenoyl-CoA + Oxygen <=> (2E,6Z,9Z,12Z,15Z,18Z,21Z)-Tetracosaheptaenoyl-CoA + Hydrogen peroxide (R07934, EC 1.3.3.6). Catalysed by acyl-CoA oxidase: HELRODRAFT_114129, HELRODRAFT_181936, HELRODRAFT_189284.
(2) (2E,6Z,9Z,12Z,15Z,18Z,21Z)-Tetracosaheptaenoyl-CoA => (3R,6Z,9Z,12Z,15Z,18Z,21Z)-3-Hydroxytetracosahexaenoyl-CoA. (3R,6Z,9Z,12Z,15Z,18Z,21Z)-3-Hydroxytetracosahexaenoyl-CoA <=> (2E,6Z,9Z,12Z,15Z,18Z,21Z)-Tetracosaheptaenoyl-CoA + H2O (R07935, EC 4.2.1.119). Catalysed by (3R)-3-hydroxyacyl-CoA dehydrogenase / 3a,7a,12a-trihydroxy-5b-cholest-24-enoyl-CoA hydratase / enoyl-CoA hydratase 2: HELRODRAFT_98504.
(3) (3R,6Z,9Z,12Z,15Z,18Z,21Z)-3-Hydroxytetracosahexaenoyl-CoA => (6Z,9Z,12Z,15Z,18Z,21Z)-3-Oxotetracosahexaenoyl-CoA. (3R,6Z,9Z,12Z,15Z,18Z,21Z)-3-Hydroxytetracosahexaenoyl-CoA + NAD+ <=> (6Z,9Z,12Z,15Z,18Z,21Z)-3-Oxotetracosahexaenoyl-CoA + NADH + H+ (R07936, EC 1.1.1.-). Catalysed by (3R)-3-hydroxyacyl-CoA dehydrogenase / 3a,7a,12a-trihydroxy-5b-cholest-24-enoyl-CoA hydratase / enoyl-CoA hydratase 2: HELRODRAFT_98504.
(4) (6Z,9Z,12Z,15Z,18Z,21Z)-3-Oxotetracosahexaenoyl-CoA => (4Z,7Z,10Z,13Z,16Z,19Z)-Docosahexaenoyl-CoA. (4Z,7Z,10Z,13Z,16Z,19Z)-Docosahexaenoyl-CoA + Acetyl-CoA <=> CoA + (6Z,9Z,12Z,15Z,18Z,21Z)-3-Oxotetracosahexaenoyl-CoA (R07937, EC 2.3.1.176). Catalysed by sterol carrier protein 2: HELRODRAFT_181809.
(5) New starting compound: (6Z,9Z,12Z,15Z,18Z)-Tetracosapentaenoyl-CoA => (2E,6Z,9Z,12Z,15Z,18Z)-Tetracosahexaenoyl-CoA. (6Z,9Z,12Z,15Z,18Z)-Tetracosapentaenoyl-CoA + Oxygen <=> (2E,6Z,9Z,12Z,15Z,18Z)-Tetracosahexaenoyl-CoA + Hydrogen peroxide (R07950, EC 1.3.3.6). Catalysed by acyl-CoA oxidase: HELRODRAFT_114129, HELRODRAFT_181936, HELRODRAFT_189284.
(6) (2E,6Z,9Z,12Z,15Z,18Z)-Tetracosahexaenoyl-CoA => (3R,6Z,9Z,12Z,15Z,18Z)-3-Hydroxytetracosapentaenoyl-CoA. (3R,6Z,9Z,12Z,15Z,18Z)-3-Hydroxytetracosapentaenoyl-CoA <=> (2E,6Z,9Z,12Z,15Z,18Z)-Tetracosahexaenoyl-CoA + H2O (R07951, EC 4.2.1.119). Catalysed by (3R)-3-hydroxyacyl-CoA dehydrogenase / 3a,7a,12a-trihydroxy-5b-cholest-24-enoyl-CoA hydratase / enoyl-CoA hydratase 2: HELRODRAFT_98504.
(7) (3R,6Z,9Z,12Z,15Z,18Z)-3-Hydroxytetracosapentaenoyl-CoA => (6Z,9Z,12Z,15Z,18Z)-3-Oxotetracosapentaenoyl-CoA. (3R,6Z,9Z,12Z,15Z,18Z)-3-Hydroxytetracosapentaenoyl-CoA + NAD+ <=> (6Z,9Z,12Z,15Z,18Z)-3-Oxotetracosapentaenoyl-CoA + NADH + H+ (R07952, EC 1.1.1.-). Catalysed by (3R)-3-hydroxyacyl-CoA dehydrogenase / 3a,7a,12a-trihydroxy-5b-cholest-24-enoyl-CoA hydratase / enoyl-CoA hydratase 2: HELRODRAFT_98504.
(8) (6Z,9Z,12Z,15Z,18Z)-3-Oxotetracosapentaenoyl-CoA => (4Z,7Z,10Z,13Z,16Z)-Docosapentaenoyl-CoA. (4Z,7Z,10Z,13Z,16Z)-Docosapentaenoyl-CoA + Acetyl-CoA <=> CoA + (6Z,9Z,12Z,15Z,18Z)-3-Oxotetracosapentaenoyl-CoA (R07953, EC 2.3.1.176). Catalysed by sterol carrier protein 2: HELRODRAFT_181809.

## Heme biosynthesis, animals and fungi, glycine => heme (module M00868, complete in this genome)
(1) Glycine <=> 5-Aminolevulinate. Succinyl-CoA + Glycine <=> 5-Aminolevulinate + CoA + CO2 (R00830, EC 2.3.1.37). Catalysed by 5-aminolevulinate synthase: HELRODRAFT_189320.
(2) 5-Aminolevulinate <=> Porphobilinogen. 2 5-Aminolevulinate <=> Porphobilinogen + 2 H2O (R00036, EC 4.2.1.24). Catalysed by porphobilinogen synthase: HELRODRAFT_185301.
(3) Porphobilinogen <=> Hydroxymethylbilane. 4 Porphobilinogen + H2O <=> Hydroxymethylbilane + 4 Ammonia (R00084, EC 2.5.1.61). Catalysed by hydroxymethylbilane synthase: HELRODRAFT_156805.
(4) Hydroxymethylbilane <=> Uroporphyrinogen III. Hydroxymethylbilane <=> Uroporphyrinogen III + H2O (R03165, EC 4.2.1.75). Catalysed by uroporphyrinogen-III synthase: HELRODRAFT_164780.
(5) Uroporphyrinogen III <=> Coproporphyrinogen III. Uroporphyrinogen III <=> Coproporphyrinogen III + 4 CO2 (R03197, EC 4.1.1.37). Catalysed by uroporphyrinogen decarboxylase: HELRODRAFT_191893.
(6) Coproporphyrinogen III <=> Protoporphyrinogen IX. Coproporphyrinogen III + Oxygen <=> Protoporphyrinogen IX + 2 CO2 + 2 H2O (R03220, EC 1.3.3.3). Catalysed by coproporphyrinogen III oxidase: HELRODRAFT_86324.
